# Homologous recombination - Sphingopyxis sp. YF1
KEGG pathway spyf03440
Organism: Sphingopyxis sp. YF1 (Prokaryotes > Bacteria > Alphaproteobacteria > Sphingopyxis)
The steps and any description are KEGG's general ones. This genome's genes are matched to them by orthology.
Class: Genetic Information Processing > Replication and repair

## Genes
- recJ (EAO27_19740): (GenBank) single-stranded-DNA-specific exonuclease RecJ [K07462; EC 3.1.-.-]
- ssb (EAO27_17135): (GenBank) single-stranded DNA-binding protein [K03111]
- recF (EAO27_04105): (GenBank) DNA replication/repair protein RecF [K03629]
- recO (EAO27_08785): (GenBank) DNA repair protein RecO [K03584]
- recR (EAO27_11320): (GenBank) recombination protein RecR [K06187]
- recA (EAO27_05395): (GenBank) recombinase RecA [K03553]
- polA (EAO27_12055): (GenBank) DNA polymerase I [K02335; EC 2.7.7.7]
- ruvA (EAO27_12540): (GenBank) Holliday junction branch migration protein RuvA [K03550]
- ruvB (EAO27_12550): (GenBank) Holliday junction branch migration DNA helicase RuvB [K03551; EC 5.6.2.4]
- ruvC (EAO27_12535): (GenBank) crossover junction endodeoxyribonuclease RuvC [K01159; EC 3.1.21.10]
- recG (EAO27_16685): (GenBank) ATP-dependent DNA helicase RecG [K03655; EC 5.6.2.4]
- EAO27_10465: DNA polymerase III subunit alpha [K02337; EC 2.7.7.7]
- EAO27_11630: DNA polymerase III subunit beta [K02338; EC 2.7.7.7]
- EAO27_06355: DNA polymerase III subunit gamma/tau [K02343; EC 2.7.7.7]
- holA (EAO27_17490): (GenBank) DNA polymerase III subunit delta [K02340; EC 2.7.7.7]
- EAO27_08300: DNA polymerase III subunit delta' [K02341; EC 2.7.7.7]
- EAO27_17910: DNA polymerase III subunit epsilon [K02342; EC 2.7.7.7]
- EAO27_04220: DNA polymerase III subunit chi [K02339; EC 2.7.7.7]
- EAO27_15760: primosomal protein N' [K04066; EC 5.6.2.4]
